Metabolite Repair in Escherichia coli str. K-12 substr. MG1655
Subsystem of iML1515 (jclachance/BOFdat), a genome-scale metabolic model of Escherichia coli str. K-12 substr. MG1655. It holds 8 reactions and 2 genes.

1. NADPH hydratase
   Nicotinamide adenine dinucleotide phosphate - reduced + H2O → (R)-NADPHX  (cytosol)
   Genes: gapA [b1779] (can also be spontaneous)

2. NADPHX epimerase
   (R)-NADPHX ⇌ (S)-NADPHX  (cytosol)
   Genes: nnr [b4167]

3. NADPHX dehydratase
   (S)-NADPHX + ADP → Nicotinamide adenine dinucleotide phosphate - reduced + AMP + Phosphate + H+  (cytosol)
   Genes: nnr [b4167]

4. NADPH hydratase
   H2O + Nicotinamide adenine dinucleotide phosphate - reduced → (S)-NADPHX  (cytosol)
   Genes: gapA [b1779] (can also be spontaneous)

5. NADH hydratase
   H2O + Nicotinamide adenine dinucleotide - reduced → adenosine 5'-(3-{5-[(2S)-5-carbamoyl-2-hydroxy-3,4-dihydropyridin-1-yl]-5-deoxy-?-D-ribofuranosyl} dihydrogen diphosphate)  (cytosol)
   Genes: gapA [b1779] (can also be spontaneous)

6. NADHX dehydratase
   ADP + adenosine 5'-(3-{5-[(2S)-5-carbamoyl-2-hydroxy-3,4-dihydropyridin-1-yl]-5-deoxy-?-D-ribofuranosyl} dihydrogen diphosphate) → Phosphate + H+ + Nicotinamide adenine dinucleotide - reduced + AMP  (cytosol)
   Genes: nnr [b4167]

7. NADHX epimerase
   adenosine 5'-(3-{5-[(2S)-5-carbamoyl-2-hydroxy-3,4-dihydropyridin-1-yl]-5-deoxy-?-D-ribofuranosyl} dihydrogen diphosphate) ⇌ (R)-NADHX  (cytosol)
   Genes: nnr [b4167]

8. NADH hydratase
   H2O + Nicotinamide adenine dinucleotide - reduced → (R)-NADHX  (cytosol)
   Genes: gapA [b1779] (can also be spontaneous)

Genes: nnr, gapA